AGORA2 Ruminiclostridium sp KB18: Vitamin B2 metabolism
Organism: Ruminiclostridium sp KB18
3 reactions and 2 genes.

- ATP + GTP → AMP + Guanosine 3-diphosphate 5-triphosphate + H+ in the cytosol. GTP diphosphokinase (EC 2.7.6.5), encoded by A4V00_RS06840. MetaNetX MNXR69192.
- ATP + Riboflavin → ADP + FMN + H+ in the cytosol. Riboflavin Kinase (EC 2.7.1.26), encoded by A4V00_RS10065 and A4V00_RS10065. KEGG R00549; MetaNetX MNXR103429.
- ATP + FMN + H+ → FAD + Diphosphate in the cytosol. FMN Adenylyltransferase (EC 2.7.7.2), encoded by A4V00_RS10065 and A4V00_RS10065. Rhea 17240; KEGG R00161; MetaNetX MNXR95501.